Biosynthesis of amino acids - Calothrix sp. NIES-3974
KEGG pathway cals01230
Organism: Calothrix sp. NIES-3974 (Prokaryotes > Bacteria > Cyanobacteriota > Calothrix)
Projected from a reference pathway through KEGG orthologs, so not all of it need apply to this organism.
Class: Pathway map

## Valine/isoleucine biosynthesis, pyruvate => valine / 2-oxobutanoate => isoleucine (module M00019, complete in this genome)
1. Pyruvate => (S)-2-Acetolactate. (S)-2-Acetolactate + CO2 <=> 2 Pyruvate (R00226, EC 2.2.1.6). Catalysed by acetolactate synthase I/II/III large subunit: NIES3974_31630, NIES3974_40990; acetolactate synthase I/III small subunit: NIES3974_35600.
2. (S)-2-Acetolactate <=> 3-Hydroxy-3-methyl-2-oxobutanoic acid (R05071, EC 1.1.1.86). Catalysed by ketol-acid reductoisomerase: NIES3974_35670.
3. 3-Hydroxy-3-methyl-2-oxobutanoic acid => (R)-2,3-Dihydroxy-3-methylbutanoate. (R)-2,3-Dihydroxy-3-methylbutanoate + NADP+ <=> 3-Hydroxy-3-methyl-2-oxobutanoic acid + NADPH + H+ (R04440, EC 1.1.1.86). Catalysed by ketol-acid reductoisomerase: NIES3974_35670.
- Alternative to steps 2-3: (S)-2-Acetolactate => (R)-2,3-Dihydroxy-3-methylbutanoate. (R)-2,3-Dihydroxy-3-methylbutanoate + NADP+ <=> (S)-2-Acetolactate + NADPH + H+ (R04439, EC 1.1.1.86). Catalysed by ketol-acid reductoisomerase: NIES3974_35670.
4. (R)-2,3-Dihydroxy-3-methylbutanoate => 3-Methyl-2-oxobutanoic acid. (R)-2,3-Dihydroxy-3-methylbutanoate <=> 3-Methyl-2-oxobutanoic acid + H2O (R04441, EC 4.2.1.9). Catalysed by dihydroxy-acid dehydratase: NIES3974_48650.
5. 3-Methyl-2-oxobutanoic acid <=> L-Valine. L-Valine + 2-Oxoglutarate <=> 3-Methyl-2-oxobutanoic acid + L-Glutamate (R01214, EC 2.6.1.42). Catalysed by branched-chain amino acid aminotransferase: ilvE (NIES3974_23150).
6. New starting compound: 2-Oxobutanoate => (S)-2-Aceto-2-hydroxybutanoate. Pyruvate + 2-Oxobutanoate <=> (S)-2-Aceto-2-hydroxybutanoate + CO2 (R08648, EC 2.2.1.6). Catalysed by acetolactate synthase I/II/III large subunit: NIES3974_31630, NIES3974_40990; acetolactate synthase I/III small subunit: NIES3974_35600.
7. (S)-2-Aceto-2-hydroxybutanoate <=> (R)-3-Hydroxy-3-methyl-2-oxopentanoate (R05069, EC 1.1.1.86). Catalysed by ketol-acid reductoisomerase: NIES3974_35670.
8. (R)-3-Hydroxy-3-methyl-2-oxopentanoate => (R)-2,3-Dihydroxy-3-methylpentanoate. (R)-2,3-Dihydroxy-3-methylpentanoate + NADP+ <=> (R)-3-Hydroxy-3-methyl-2-oxopentanoate + NADPH + H+ (R05068, EC 1.1.1.86). Catalysed by ketol-acid reductoisomerase: NIES3974_35670.
9. (R)-2,3-Dihydroxy-3-methylpentanoate => (S)-3-Methyl-2-oxopentanoic acid. (R)-2,3-Dihydroxy-3-methylpentanoate <=> (S)-3-Methyl-2-oxopentanoic acid + H2O (R05070, EC 4.2.1.9). Catalysed by dihydroxy-acid dehydratase: NIES3974_48650.
10. (S)-3-Methyl-2-oxopentanoic acid <=> L-Isoleucine. L-Isoleucine + 2-Oxoglutarate <=> (S)-3-Methyl-2-oxopentanoic acid + L-Glutamate (R02199, EC 2.6.1.42). Catalysed by branched-chain amino acid aminotransferase: ilvE.

## Lysine biosynthesis, DAP aminotransferase pathway, aspartate => lysine (module M00527, complete in this genome)
1. L-Aspartate => 4-Phospho-L-aspartate. ATP + L-Aspartate <=> ADP + 4-Phospho-L-aspartate (R00480, EC 2.7.2.4). Catalysed by aspartate kinase: NIES3974_26120.
2. 4-Phospho-L-aspartate => L-Aspartate 4-semialdehyde. L-Aspartate 4-semialdehyde + Orthophosphate + NADP+ <=> 4-Phospho-L-aspartate + NADPH + H+ (R02291, EC 1.2.1.11). Catalysed by aspartate-semialdehyde dehydrogenase: NIES3974_48580.
3. L-Aspartate 4-semialdehyde => (2S,4S)-4-Hydroxy-2,3,4,5-tetrahydrodipicolinate. L-Aspartate 4-semialdehyde + Pyruvate <=> (2S,4S)-4-Hydroxy-2,3,4,5-tetrahydrodipicolinate + H2O (R10147, EC 4.3.3.7). Catalysed by 4-hydroxy-tetrahydrodipicolinate synthase: NIES3974_48590.
4. (2S,4S)-4-Hydroxy-2,3,4,5-tetrahydrodipicolinate => 2,3,4,5-Tetrahydrodipicolinate. 2,3,4,5-Tetrahydrodipicolinate + NAD+ + H2O <=> (2S,4S)-4-Hydroxy-2,3,4,5-tetrahydrodipicolinate + NADH + H+ (R04198, EC 1.17.1.8). Catalysed by 4-hydroxy-tetrahydrodipicolinate reductase: NIES3974_25120. Alternatively: 2,3,4,5-Tetrahydrodipicolinate + NADP+ + H2O <=> (2S,4S)-4-Hydroxy-2,3,4,5-tetrahydrodipicolinate + NADPH + H+ (R04199, EC 1.17.1.8). Catalysed by 4-hydroxy-tetrahydrodipicolinate reductase: NIES3974_25120.
5. 2,3,4,5-Tetrahydrodipicolinate => LL-2,6-Diaminoheptanedioate. LL-2,6-Diaminoheptanedioate + 2-Oxoglutarate <=> 2,3,4,5-Tetrahydrodipicolinate + L-Glutamate + H2O (R07613, EC 2.6.1.83). Catalysed by LL-diaminopimelate aminotransferase: NIES3974_37730, NIES3974_46390.
6. LL-2,6-Diaminoheptanedioate <=> meso-2,6-Diaminoheptanedioate (R02735, EC 5.1.1.7). Catalysed by diaminopimelate epimerase: dapF (NIES3974_28850).
7. meso-2,6-Diaminoheptanedioate => L-Lysine. meso-2,6-Diaminoheptanedioate <=> L-Lysine + CO2 (R00451, EC 4.1.1.20). Catalysed by diaminopimelate decarboxylase: NIES3974_01480, NIES3974_06710.

## Glycolysis, core module involving three-carbon compounds (module M00002, complete in this genome)
1. Glycerone phosphate <=> D-Glyceraldehyde 3-phosphate. D-Glyceraldehyde 3-phosphate <=> Glycerone phosphate (R01015, EC 5.3.1.1). Catalysed by triosephosphate isomerase (TIM): tpiA (NIES3974_20830).
2. D-Glyceraldehyde 3-phosphate <=> 3-Phospho-D-glyceroyl phosphate. D-Glyceraldehyde 3-phosphate + Orthophosphate + NAD+ <=> 3-Phospho-D-glyceroyl phosphate + NADH + H+ (R01061, EC 1.2.1.12, 1.2.1.59). Catalysed by glyceraldehyde 3-phosphate dehydrogenase (phosphorylating): NIES3974_14940; glyceraldehyde-3-phosphate dehydrogenase (NAD(P)+) (phosphorylating): NIES3974_37220. Alternatively: D-Glyceraldehyde 3-phosphate + Orthophosphate + NADP+ <=> 3-Phospho-D-glyceroyl phosphate + NADPH + H+ (R01063, EC 1.2.1.59). Catalysed by glyceraldehyde-3-phosphate dehydrogenase (NAD(P)+) (phosphorylating): NIES3974_37220.
3. 3-Phospho-D-glyceroyl phosphate <=> 3-Phospho-D-glycerate. ATP + 3-Phospho-D-glycerate <=> ADP + 3-Phospho-D-glyceroyl phosphate (R01512, EC 2.7.2.3). Catalysed by phosphoglycerate kinase: pgk (NIES3974_38340).
4. 3-Phospho-D-glycerate <=> 2-Phospho-D-glycerate. 2-Phospho-D-glycerate <=> 3-Phospho-D-glycerate (R01518, EC 5.4.2.12). Catalysed by 2,3-bisphosphoglycerate-independent phosphoglycerate mutase: NIES3974_16200.
5. 2-Phospho-D-glycerate <=> Phosphoenolpyruvate. 2-Phospho-D-glycerate <=> Phosphoenolpyruvate + H2O (R00658, EC 4.2.1.11). Catalysed by enolase 1/2/3: NIES3974_28000.
6. Phosphoenolpyruvate => Pyruvate. ATP + Pyruvate <=> ADP + Phosphoenolpyruvate (R00200, EC 2.7.1.40). Catalysed by pyruvate kinase: NIES3974_07350, NIES3974_15110.

## Tryptophan biosynthesis, chorismate => tryptophan (module M00023, complete in this genome)
1. Chorismate => Anthranilate. Chorismate + Ammonia <=> Anthranilate + Pyruvate + H2O (R00985, EC 4.1.3.27). Catalysed by anthranilate synthase component I: NIES3974_00390; anthranilate synthase component II: NIES3974_35100. Alternatively: Chorismate + L-Glutamine <=> Anthranilate + Pyruvate + L-Glutamate (R00986, EC 4.1.3.27). Catalysed by anthranilate synthase component I: NIES3974_00390; anthranilate synthase component II: NIES3974_35100.
2. Anthranilate => N-(5-Phospho-D-ribosyl)anthranilate. N-(5-Phospho-D-ribosyl)anthranilate + Diphosphate <=> Anthranilate + 5-Phospho-alpha-D-ribose 1-diphosphate (R01073, EC 2.4.2.18). Catalysed by anthranilate phosphoribosyltransferase: NIES3974_31070.
3. N-(5-Phospho-D-ribosyl)anthranilate <=> 1-(2-Carboxyphenylamino)-1-deoxy-D-ribulose 5-phosphate (R03509, EC 5.3.1.24). Catalysed by phosphoribosylanthranilate isomerase: NIES3974_39220.
4. 1-(2-Carboxyphenylamino)-1-deoxy-D-ribulose 5-phosphate => Indoleglycerol phosphate. 1-(2-Carboxyphenylamino)-1-deoxy-D-ribulose 5-phosphate <=> Indoleglycerol phosphate + CO2 + H2O (R03508, EC 4.1.1.48). Catalysed by indole-3-glycerol phosphate synthase: trpC (NIES3974_47050).
5. Indoleglycerol phosphate => L-Tryptophan. L-Serine + Indoleglycerol phosphate <=> L-Tryptophan + D-Glyceraldehyde 3-phosphate + H2O (R02722, EC 4.2.1.20). Catalysed by tryptophan synthase alpha chain: trpA (NIES3974_00240); tryptophan synthase beta chain: NIES3974_08300.

## Threonine biosynthesis, aspartate => homoserine => threonine (module M00018, complete in this genome)
1. L-Aspartate => 4-Phospho-L-aspartate. Reaction R00480 (NIES3974_26120), as in step 1 of module M00527.
2. 4-Phospho-L-aspartate => L-Aspartate 4-semialdehyde. Reaction R02291 (NIES3974_48580), as in step 2 of module M00527.
3. L-Aspartate 4-semialdehyde => L-Homoserine. L-Homoserine + NAD+ <=> L-Aspartate 4-semialdehyde + NADH + H+ (R01773, EC 1.1.1.3). Catalysed by homoserine dehydrogenase: NIES3974_02610. Alternatively: L-Homoserine + NADP+ <=> L-Aspartate 4-semialdehyde + NADPH + H+ (R01775, EC 1.1.1.3). Catalysed by homoserine dehydrogenase: NIES3974_02610.
4. L-Homoserine => O-Phospho-L-homoserine. ATP + L-Homoserine <=> ADP + O-Phospho-L-homoserine (R01771, EC 2.7.1.39). Catalysed by homoserine kinase: NIES3974_11280.
5. O-Phospho-L-homoserine => L-Threonine. O-Phospho-L-homoserine + H2O <=> L-Threonine + Orthophosphate (R01466, EC 4.2.3.1). Catalysed by threonine synthase: NIES3974_15460, thrC (NIES3974_21440).

## Ornithine biosynthesis, glutamate => ornithine (module M00028, complete in this genome)
1. L-Glutamate => N-Acetyl-L-glutamate. Acetyl-CoA + L-Glutamate <=> CoA + N-Acetyl-L-glutamate (R00259, EC 2.3.1.1). Catalysed by amino-acid N-acetyltransferase: NIES3974_24250, NIES3974_47870; glutamate N-acetyltransferase / amino-acid N-acetyltransferase: NIES3974_19360.
2. N-Acetyl-L-glutamate => N-Acetyl-L-glutamate 5-phosphate. ATP + N-Acetyl-L-glutamate <=> ADP + N-Acetyl-L-glutamate 5-phosphate (R02649, EC 2.7.2.8). Catalysed by acetylglutamate kinase: argB (NIES3974_13690).
3. N-Acetyl-L-glutamate 5-phosphate => N-Acetyl-L-glutamate 5-semialdehyde. N-Acetyl-L-glutamate 5-semialdehyde + Orthophosphate + NADP+ <=> N-Acetyl-L-glutamate 5-phosphate + NADPH + H+ (R03443, EC 1.2.1.38). Catalysed by N-acetyl-gamma-glutamyl-phosphate reductase: NIES3974_31640.
4. N-Acetyl-L-glutamate 5-semialdehyde => N-Acetylornithine. N-Acetylornithine + 2-Oxoglutarate <=> N-Acetyl-L-glutamate 5-semialdehyde + L-Glutamate (R02283, EC 2.6.1.11). Catalysed by acetylornithine/N-succinyldiaminopimelate aminotransferase: argD (NIES3974_40060).
5. N-Acetylornithine => L-Ornithine. N-Acetylornithine + L-Glutamate <=> L-Ornithine + N-Acetyl-L-glutamate (R02282, EC 2.3.1.35). Catalysed by glutamate N-acetyltransferase / amino-acid N-acetyltransferase: NIES3974_19360.

## Pentose phosphate pathway, non-oxidative phase, fructose-6P => ribose-5P (module M00007, complete in this genome)
1. D-Fructose 6-phosphate + D-Glyceraldehyde 3-phosphate <=> D-Erythrose 4-phosphate + D-Xylulose 5-phosphate (R01067, EC 2.2.1.1). Catalysed by transketolase: NIES3974_26280.
2. D-Erythrose 4-phosphate + D-Fructose 6-phosphate <=> Sedoheptulose 7-phosphate + D-Glyceraldehyde 3-phosphate. Sedoheptulose 7-phosphate + D-Glyceraldehyde 3-phosphate <=> D-Erythrose 4-phosphate + D-Fructose 6-phosphate (R08575, EC 2.2.1.2). Catalysed by transaldolase: NIES3974_33980, tal (NIES3974_34460).
3. Sedoheptulose 7-phosphate + D-Glyceraldehyde 3-phosphate <=> D-Ribose 5-phosphate + D-Xylulose 5-phosphate (R01641, EC 2.2.1.1). Catalysed by transketolase: NIES3974_26280.
4. D-Xylulose 5-phosphate <=> D-Ribulose 5-phosphate. D-Ribulose 5-phosphate <=> D-Xylulose 5-phosphate (R01529, EC 5.1.3.1). Catalysed by ribulose-phosphate 3-epimerase: NIES3974_27110.
5. D-Ribulose 5-phosphate <=> D-Ribose 5-phosphate. D-Ribose 5-phosphate <=> D-Ribulose 5-phosphate (R01056, EC 5.3.1.6). Catalysed by ribose 5-phosphate isomerase A: NIES3974_41950.

## Citrate cycle, first carbon oxidation, oxaloacetate => 2-oxoglutarate (module M00010, complete in this genome)
1. Oxaloacetate + Acetyl-CoA => Citrate. Citrate + CoA <=> Acetyl-CoA + H2O + Oxaloacetate (R00351, EC 2.3.3.1). Catalysed by citrate synthase: NIES3974_15390.
2. Citrate => Isocitrate. Citrate <=> cis-Aconitate + H2O (R01325, EC 4.2.1.3). Catalysed by aconitate hydratase 2 / 2-methylisocitrate dehydratase: NIES3974_13290. Then: Isocitrate <=> cis-Aconitate + H2O (R01900, EC 4.2.1.3). Catalysed by aconitate hydratase 2 / 2-methylisocitrate dehydratase: NIES3974_13290. Alternatively: Citrate <=> Isocitrate (R01324, EC 4.2.1.3). Catalysed by aconitate hydratase 2 / 2-methylisocitrate dehydratase: NIES3974_13290.
3. Isocitrate => 2-Oxoglutarate. Isocitrate + NADP+ <=> Oxalosuccinate + NADPH + H+ (R01899, EC 1.1.1.42). Catalysed by isocitrate dehydrogenase: NIES3974_13990. Then: Oxalosuccinate <=> 2-Oxoglutarate + CO2 (R00268, EC 1.1.1.42). Catalysed by isocitrate dehydrogenase: NIES3974_13990. Alternatively: Isocitrate + NADP+ <=> 2-Oxoglutarate + CO2 + NADPH + H+ (R00267, EC 1.1.1.42). Catalysed by isocitrate dehydrogenase: NIES3974_13990.

## Proline biosynthesis, glutamate => proline (module M00015, complete in this genome)
1. L-Glutamate => L-Glutamyl 5-phosphate. ATP + L-Glutamate <=> ADP + L-Glutamyl 5-phosphate (R00239, EC 2.7.2.11). Catalysed by glutamate 5-kinase: NIES3974_27540.
2. L-Glutamyl 5-phosphate => L-Glutamate 5-semialdehyde. L-Glutamate 5-semialdehyde + Orthophosphate + NADP+ <=> L-Glutamyl 5-phosphate + NADPH + H+ (R03313, EC 1.2.1.41). Catalysed by glutamate-5-semialdehyde dehydrogenase: NIES3974_19850, NIES3974_24280.
3. L-Glutamate 5-semialdehyde => (S)-1-Pyrroline-5-carboxylate. L-Glutamate 5-semialdehyde <=> (S)-1-Pyrroline-5-carboxylate + H2O (R03314). Non-enzymatic.
4. (S)-1-Pyrroline-5-carboxylate => L-Proline. L-Proline + NADP+ <=> (S)-1-Pyrroline-5-carboxylate + NADPH + H+ (R01251, EC 1.5.1.2). Catalysed by pyrroline-5-carboxylate reductase: NIES3974_35330.

## Arginine biosynthesis, ornithine => arginine (module M00844, complete in this genome)
1. Carbamoyl phosphate + L-Ornithine => L-Citrulline. Carbamoyl phosphate + L-Ornithine <=> Orthophosphate + L-Citrulline (R01398, EC 2.1.3.3). Catalysed by ornithine carbamoyltransferase: NIES3974_03800.
2. L-Citrulline + L-Aspartate => N-(L-Arginino)succinate. ATP + L-Citrulline + L-Aspartate <=> AMP + Diphosphate + N-(L-Arginino)succinate (R01954, EC 6.3.4.5). Catalysed by argininosuccinate synthase: NIES3974_44350.
3. N-(L-Arginino)succinate => L-Arginine + Fumarate. N-(L-Arginino)succinate <=> Fumarate + L-Arginine (R01086, EC 4.3.2.1). Catalysed by argininosuccinate lyase: NIES3974_36580.

## Cysteine biosynthesis, serine => cysteine (module M00021, complete in this genome)
1. L-Serine => O-Acetyl-L-serine. L-Serine + Acetyl-CoA <=> O-Acetyl-L-serine + CoA (R00586, EC 2.3.1.30). Catalysed by serine O-acetyltransferase: NIES3974_12310, NIES3974_16190, NIES3974_45320.
2. O-Acetyl-L-serine + Hydrogen sulfide => L-Cysteine. O-Acetyl-L-serine + Hydrogen sulfide <=> L-Cysteine + Acetate (R00897, EC 2.5.1.47). Catalysed by cysteine synthase: NIES3974_04060, NIES3974_09050, NIES3974_47460.

## Histidine biosynthesis, PRPP => histidine (module M00026, partly present)
1. 5-Phospho-alpha-D-ribose 1-diphosphate => 1-(5-Phospho-D-ribosyl)-ATP. 1-(5-Phospho-D-ribosyl)-ATP + Diphosphate <=> ATP + 5-Phospho-alpha-D-ribose 1-diphosphate (R01071, EC 2.4.2.17). Catalysed by ATP phosphoribosyltransferase: NIES3974_12280; ATP phosphoribosyltransferase regulatory subunit: NIES3974_37470.
2. 1-(5-Phospho-D-ribosyl)-ATP => Phosphoribosyl-AMP. 1-(5-Phospho-D-ribosyl)-ATP + H2O <=> Phosphoribosyl-AMP + Diphosphate (R04035, EC 3.6.1.31). Catalysed by phosphoribosyl-AMP cyclohydrolase / phosphoribosyl-ATP pyrophosphohydrolase: NIES3974_17380.
3. Phosphoribosyl-AMP => 5-(5-Phospho-D-ribosylaminoformimino)-1-(5-phosphoribosyl)-imidazole-4-carboxamide. Phosphoribosyl-AMP + H2O <=> 5-(5-Phospho-D-ribosylaminoformimino)-1-(5-phosphoribosyl)-imidazole-4-carboxamide (R04037, EC 3.5.4.19). Catalysed by phosphoribosyl-AMP cyclohydrolase / phosphoribosyl-ATP pyrophosphohydrolase: NIES3974_17380.
4. 5-(5-Phospho-D-ribosylaminoformimino)-1-(5-phosphoribosyl)-imidazole-4-carboxamide <=> N-(5'-Phospho-D-1'-ribulosylformimino)-5-amino-1-(5''-phospho-D-ribosyl)-4-imidazolecarboxamide (R04640, EC 5.3.1.16). Catalysed by phosphoribosylformimino-5-aminoimidazole carboxamide ribotide isomerase: hisA (NIES3974_29840).
5. N-(5'-Phospho-D-1'-ribulosylformimino)-5-amino-1-(5''-phospho-D-ribosyl)-4-imidazolecarboxamide => D-erythro-1-(Imidazol-4-yl)glycerol 3-phosphate. N-(5'-Phospho-D-1'-ribulosylformimino)-5-amino-1-(5''-phospho-D-ribosyl)-4-imidazolecarboxamide + L-Glutamine <=> D-erythro-1-(Imidazol-4-yl)glycerol 3-phosphate + 1-(5'-Phosphoribosyl)-5-amino-4-imidazolecarboxamide + L-Glutamate (R04558, EC 4.3.2.10). Catalysed by imidazole glycerol-phosphate synthase subunit HisF: NIES3974_32840; imidazole glycerol-phosphate synthase subunit HisH: NIES3974_26760.
6. D-erythro-1-(Imidazol-4-yl)glycerol 3-phosphate => 3-(Imidazol-4-yl)-2-oxopropyl phosphate. D-erythro-1-(Imidazol-4-yl)glycerol 3-phosphate <=> 3-(Imidazol-4-yl)-2-oxopropyl phosphate + H2O (R03457, EC 4.2.1.19). Catalysed by imidazoleglycerol-phosphate dehydratase: NIES3974_07610.
7. 3-(Imidazol-4-yl)-2-oxopropyl phosphate => L-Histidinol phosphate. L-Histidinol phosphate + 2-Oxoglutarate <=> 3-(Imidazol-4-yl)-2-oxopropyl phosphate + L-Glutamate (R03243, EC 2.6.1.9). Catalysed by histidinol-phosphate aminotransferase: NIES3974_03100, hisC (NIES3974_06990).
8. L-Histidinol phosphate => L-Histidinol. Reaction R03013. No gene is listed for this step.
9. L-Histidinol => L-Histidinal. L-Histidinol + NAD+ <=> L-Histidinal + NADH + H+ (R03012, EC 1.1.1.23). Catalysed by histidinol dehydrogenase: NIES3974_19490, hisD (NIES3974_46200).
10. L-Histidinal => L-Histidine. L-Histidinal + H2O + NAD+ <=> L-Histidine + NADH + H+ (R01163, EC 1.1.1.23). Catalysed by histidinol dehydrogenase: NIES3974_19490, hisD.

## Methionine biosynthesis, aspartate => homoserine => methionine (module M00017, partly present)
1. L-Aspartate => 4-Phospho-L-aspartate. Reaction R00480 (NIES3974_26120), as in step 1 of module M00527.
2. 4-Phospho-L-aspartate => L-Aspartate 4-semialdehyde. Reaction R02291 (NIES3974_48580), as in step 2 of module M00527.
3. L-Aspartate 4-semialdehyde => L-Homoserine. Reaction R01773 (NIES3974_02610), as in step 3 of module M00018. Alternatively: Reaction R01775 (NIES3974_02610), as in step 3 of module M00018.
4. L-Homoserine => O-Succinyl-L-homoserine. Succinyl-CoA + L-Homoserine <=> CoA + O-Succinyl-L-homoserine (R01777, EC 2.3.1.46). Catalysed by homoserine O-acetyltransferase/O-succinyltransferase: NIES3974_14970.
5. O-Succinyl-L-homoserine => L-Cystathionine. Reaction R03260. No gene is listed for this step.
6. From the product of step 3: L-Homoserine => O-Phospho-L-homoserine. Reaction R01771 (NIES3974_11280), as in step 4 of module M00018.
7. O-Phospho-L-homoserine => L-Cystathionine. Reaction R13363. No gene is listed for this step.
8. L-Cystathionine => L-Homocysteine. Reaction R01286. No gene is listed for this step.
9. L-Homocysteine => L-Methionine. 5-Methyltetrahydrofolate + L-Homocysteine <=> Tetrahydrofolate + L-Methionine (R00946, EC 2.1.1.13). Catalysed by 5-methyltetrahydrofolate--homocysteine methyltransferase: NIES3974_41470.

## Shikimate pathway, phosphoenolpyruvate + erythrose-4P => chorismate (module M00022, partly present)
1. Phosphoenolpyruvate + D-Erythrose 4-phosphate => 2-Dehydro-3-deoxy-D-arabino-heptonate 7-phosphate. Phosphoenolpyruvate + D-Erythrose 4-phosphate + H2O <=> 2-Dehydro-3-deoxy-D-arabino-heptonate 7-phosphate + Orthophosphate (R01826, EC 2.5.1.54). Catalysed by 3-deoxy-7-phosphoheptulonate synthase: NIES3974_05790, NIES3974_11780.
2. 2-Dehydro-3-deoxy-D-arabino-heptonate 7-phosphate => 3-Dehydroquinate. 2-Dehydro-3-deoxy-D-arabino-heptonate 7-phosphate <=> 3-Dehydroquinate + Orthophosphate (R03083, EC 4.2.3.4). Catalysed by 3-dehydroquinate synthase: NIES3974_30410.
3. 3-Dehydroquinate => 3-Dehydroshikimate. 3-Dehydroquinate <=> 3-Dehydroshikimate + H2O (R03084, EC 4.2.1.10). Catalysed by 3-dehydroquinate dehydratase II: NIES3974_14550.
4. 3-Dehydroshikimate => Shikimate. Reaction R02413. No gene is listed for this step.
5. Shikimate => Shikimate 3-phosphate. ATP + Shikimate <=> ADP + Shikimate 3-phosphate (R02412, EC 2.7.1.71). Catalysed by shikimate kinase: NIES3974_31610.
6. Shikimate 3-phosphate => 5-O-(1-Carboxyvinyl)-3-phosphoshikimate. Phosphoenolpyruvate + Shikimate 3-phosphate <=> Orthophosphate + 5-O-(1-Carboxyvinyl)-3-phosphoshikimate (R03460, EC 2.5.1.19). Catalysed by 3-phosphoshikimate 1-carboxyvinyltransferase: NIES3974_12130.
7. 5-O-(1-Carboxyvinyl)-3-phosphoshikimate => Chorismate. 5-O-(1-Carboxyvinyl)-3-phosphoshikimate <=> Chorismate + Orthophosphate (R01714, EC 4.2.3.5). Catalysed by chorismate synthase: NIES3974_20020.

## Phenylalanine biosynthesis, chorismate => phenylpyruvate => phenylalanine (module M00024, partly present)
1. Chorismate <=> Prephenate (R01715, EC 5.4.99.5). Catalysed by chorismate mutase: NIES3974_13890.
2. Prephenate => Phenylpyruvate. Prephenate <=> Phenylpyruvate + H2O + CO2 (R01373, EC 4.2.1.51). Catalysed by prephenate dehydratase: NIES3974_34150.
3. Phenylpyruvate => L-Phenylalanine. L-Phenylalanine + 2-Oxoglutarate <=> Phenylpyruvate + L-Glutamate (R00694, EC 2.6.1.1, 2.6.1.9). Catalysed by aspartate aminotransferase: NIES3974_21690; histidinol-phosphate aminotransferase: NIES3974_03100, hisC.

## Isoleucine biosynthesis, pyruvate => 2-oxobutanoate (module M00535, partly present)
1. Pyruvate => (R)-2-Methylmalate. Reaction R07399. No gene is listed for this step.
2. (R)-2-Methylmalate => 2-Methylmaleate. (R)-2-Methylmalate <=> 2-Methylmaleate + H2O (R03896, EC 4.2.1.35). Catalysed by 3-isopropylmalate/(R)-2-methylmalate dehydratase large subunit: leuC (NIES3974_28090); 3-isopropylmalate/(R)-2-methylmalate dehydratase small subunit: NIES3974_12090.
3. 2-Methylmaleate => D-erythro-3-Methylmalate. 2-Methylmaleate + H2O <=> D-erythro-3-Methylmalate (R03898, EC 4.2.1.35). Catalysed by 3-isopropylmalate/(R)-2-methylmalate dehydratase large subunit: leuC; 3-isopropylmalate/(R)-2-methylmalate dehydratase small subunit: NIES3974_12090.
4. D-erythro-3-Methylmalate => 2-Oxobutanoate. 2-Oxobutanoate + CO2 + NADH + H+ <=> D-erythro-3-Methylmalate + NAD+ (R00994, EC 1.1.1.85). Catalysed by 3-isopropylmalate dehydrogenase: NIES3974_26510.

## Serine biosynthesis, glycerate-3P => serine (module M00020, partly present)
1. 3-Phospho-D-glycerate <=> 3-Phosphonooxypyruvate. 3-Phospho-D-glycerate + NAD+ <=> 3-Phosphonooxypyruvate + NADH + H+ (R01513, EC 1.1.1.95). Catalysed by D-3-phosphoglycerate dehydrogenase / 2-oxoglutarate reductase: NIES3974_33540.
2. 3-Phosphonooxypyruvate <=> O-Phospho-L-serine. O-Phospho-L-serine + 2-Oxoglutarate <=> 3-Phosphonooxypyruvate + L-Glutamate (R04173, EC 2.6.1.52). Catalysed by phosphoserine aminotransferase: NIES3974_28710.
3. O-Phospho-L-serine => L-Serine. Reaction R00582. No gene is listed for this step.

## Formaldehyde assimilation, ribulose monophosphate pathway (module M00345, partly present)
1. D-Ribulose 5-phosphate + Formaldehyde <=> D-arabino-Hex-3-ulose 6-phosphate. Reaction R05338. No gene is listed for this step.
2. D-arabino-Hex-3-ulose 6-phosphate <=> D-Fructose 6-phosphate. Reaction R05339. No gene is listed for this step.
3. D-Fructose 6-phosphate <=> D-Fructose 1,6-bisphosphate. ATP + D-Fructose 6-phosphate <=> ADP + D-Fructose 1,6-bisphosphate (R00756, EC 2.7.1.11). Catalysed by ATP-dependent phosphofructokinase / diphosphate-dependent phosphofructokinase: NIES3974_05450.
4. D-Fructose 1,6-bisphosphate <=> D-Glyceraldehyde 3-phosphate. D-Fructose 1,6-bisphosphate <=> Glycerone phosphate + D-Glyceraldehyde 3-phosphate (R01068, EC 4.1.2.13). Catalysed by fructose-bisphosphate aldolase, class II: fda (NIES3974_23550); fructose-bisphosphate aldolase, class I: NIES3974_05850.

## Further reactions
- N-Succinyl-2-L-amino-6-oxoheptanedioate => N-Succinyl-LL-2,6-diaminoheptanedioate. N-Succinyl-LL-2,6-diaminoheptanedioate + 2-Oxoglutarate <=> N-Succinyl-2-L-amino-6-oxoheptanedioate + L-Glutamate (R04475, EC 2.6.1.17). Catalysed by acetylornithine/N-succinyldiaminopimelate aminotransferase: argD.
- L-Threonine => 2-Oxobutanoate. L-Threonine <=> 2-Oxobutanoate + Ammonia (R00996, EC 4.3.1.19). Catalysed by threonine dehydratase: NIES3974_42540.
- L-Methionine => S-Adenosyl-L-methionine. Orthophosphate + Diphosphate + S-Adenosyl-L-methionine <=> ATP + L-Methionine + H2O (R00177, EC 2.5.1.6). Catalysed by S-adenosylmethionine synthetase: NIES3974_25170, NIES3974_30040.
- 3-(4-Hydroxyphenyl)pyruvate => L-Tyrosine. L-Tyrosine + 2-Oxoglutarate <=> 3-(4-Hydroxyphenyl)pyruvate + L-Glutamate (R00734, EC 2.6.1.1, 2.6.1.9). Catalysed by aspartate aminotransferase: NIES3974_21690; histidinol-phosphate aminotransferase: NIES3974_03100, hisC.
- L-Arogenate => L-Phenylalanine. L-Arogenate <=> L-Phenylalanine + H2O + CO2 (R00691, EC 4.2.1.51). Catalysed by prephenate dehydratase: NIES3974_34150.
- D-Ribose 5-phosphate => 5-Phospho-alpha-D-ribose 1-diphosphate. ATP + D-Ribose 5-phosphate <=> AMP + 5-Phospho-alpha-D-ribose 1-diphosphate (R01049, EC 2.7.6.1). Catalysed by ribose-phosphate pyrophosphokinase: NIES3974_01430.
- 3-Methyl-2-oxobutanoic acid => alpha-Isopropylmalate. alpha-Isopropylmalate + CoA <=> Acetyl-CoA + 3-Methyl-2-oxobutanoic acid + H2O (R01213, EC 2.3.3.13). Catalysed by 2-isopropylmalate synthase: NIES3974_40510.
- alpha-Isopropylmalate => (2R,3S)-3-Isopropylmalate. (2R,3S)-3-Isopropylmalate <=> alpha-Isopropylmalate (R10170, EC 4.2.1.33). Catalysed by 3-isopropylmalate/(R)-2-methylmalate dehydratase large subunit: leuC; 3-isopropylmalate/(R)-2-methylmalate dehydratase small subunit: NIES3974_12090.
- (2R,3S)-3-Isopropylmalate => 4-Methyl-2-oxopentanoate. (2R,3S)-3-Isopropylmalate + NAD+ <=> 4-Methyl-2-oxopentanoate + CO2 + NADH + H+ (R10052, EC 1.1.1.85). Catalysed by 3-isopropylmalate dehydrogenase: NIES3974_26510.
- L-Aspartate <=> Oxaloacetate. L-Aspartate + 2-Oxoglutarate <=> Oxaloacetate + L-Glutamate (R00355, EC 2.6.1.1). Catalysed by aspartate aminotransferase: NIES3974_21690.
- L-Aspartate => L-Asparagine. ATP + L-Aspartate + L-Glutamine + H2O <=> AMP + Diphosphate + L-Asparagine + L-Glutamate (R00578, EC 6.3.5.4). Catalysed by asparagine synthase (glutamine-hydrolysing): NIES3974_02380, NIES3974_28810, NIES3974_36460.
- L-Glutamate => L-Glutamine. ATP + L-Glutamate + Ammonia <=> ADP + Orthophosphate + L-Glutamine (R00253, EC 6.3.1.2). Catalysed by glutamine synthetase: NIES3974_29200.
- Glycine <=> L-Serine. 5,10-Methylenetetrahydrofolate + Glycine + H2O <=> Tetrahydrofolate + L-Serine (R00945, EC 2.1.2.1). Catalysed by glycine hydroxymethyltransferase: NIES3974_14610.
- L-Serine => Pyruvate. L-Serine <=> Pyruvate + Ammonia (R00220, EC 4.3.1.19). Catalysed by threonine dehydratase: NIES3974_42540.
- (S)-1-Pyrroline-5-carboxylate => L-Proline. L-Proline + NAD+ <=> (S)-1-Pyrroline-5-carboxylate + NADH + H+ (R01248, EC 1.5.1.2). Catalysed by pyrroline-5-carboxylate reductase: NIES3974_35330.
- O-Phospho-L-serine => L-Cysteine. O-Phospho-L-serine + Hydrogen sulfide <=> L-Cysteine + Orthophosphate (R07274, EC 2.5.1.47). Catalysed by cysteine synthase: NIES3974_04060, NIES3974_09050, NIES3974_47460.
- L-Histidinol => L-Histidine. L-Histidinol + 2 NAD+ + H2O <=> L-Histidine + 2 NADH + 2 H+ (R01158, EC 1.1.1.23). Catalysed by histidinol dehydrogenase: NIES3974_19490, hisD.
- L-Leucine <=> 4-Methyl-2-oxopentanoate. L-Leucine + 2-Oxoglutarate <=> 4-Methyl-2-oxopentanoate + L-Glutamate (R01090, EC 2.6.1.42). Catalysed by branched-chain amino acid aminotransferase: ilvE.

## Modules complete in this genome
- Lysine biosynthesis, DAP aminotransferase pathway, aspartate => lysine (M00527)
- Valine/isoleucine biosynthesis, pyruvate => valine / 2-oxobutanoate => isoleucine (M00019)
- Cysteine biosynthesis, serine => cysteine (M00021)
- Tryptophan biosynthesis, chorismate => tryptophan (M00023)
- Ornithine biosynthesis, glutamate => ornithine (M00028)
- Citrate cycle, first carbon oxidation, oxaloacetate => 2-oxoglutarate (M00010)
- Glycolysis, core module involving three-carbon compounds (M00002)
- PRPP biosynthesis, ribose-5P => PRPP (M00005)
- Pentose phosphate pathway, non-oxidative phase, fructose-6P => ribose-5P (M00007)
- Proline biosynthesis, glutamate => proline (M00015)
- Threonine biosynthesis, aspartate => homoserine => threonine (M00018)
- Isoleucine biosynthesis, threonine => 2-oxobutanoate => isoleucine (M00570)
- Leucine biosynthesis, 2-oxoisovalerate => 2-oxoisocaproate (M00432)
- Arginine biosynthesis, ornithine => arginine (M00844)
